Organism: Homo sapiens
Category: Metabolite Pathway / Metabolic

Description
A triglyceride (TG, triacylglycerol, TAG, or triacylglyceride) is an ester derived from glycerol and three fatty acids. Triglycerides are the main constituents of body fat in humans and other animals, as well as vegetable fat. They are also present in the blood to enable the bidirectional transference of adipose fat and blood glucose from the liver, and are a major component of human skin oils. (Wikipedia) De novo biosynthesis of triglycerides is also known as the phosphatidic acid pathway, and it is mainly associated with the liver and adipose tissue. All membrane-localized enzymes are coloured dark green in the image. First, dihydroxyacetone phosphate (or glycerone phosphate) from glycolysis is used by the cytosolic enzyme glycerol-3-phosphate dehydrogenase [NAD(+)] to synthesize sn-glycerol 3-phosphate. Second, the mitochondrial outer membrane enzyme glycerol-3-phosphate acyltransferase esterifies an acyl-group to the sn-1 position of sn-glycerol 3-phosphate to form 1-acyl-sn-glycerol 3-phosphate (lysophosphatidic acid or LPA). The next three steps are localized to the endoplasmic reticulum membrane. The enzyme 1-acyl-sn-glycerol-3-phosphate acyltransferase converts LPA into phosphatidic acid (1,2-diacyl-sn-glycerol 3-phosphate) by esterifying an acyl-group to the sn-2 position of the glycerol backbone. Next, magnesium-dependent phosphatidate phosphatase catalyzes the conversion of phosphatidic acid into diacylglycerol. Last, the enzyme diacylglycerol O-acyltransferase synthesizes triacylglycerol from diacylglycerol and a fatty acyl-CoA.

Proteins
Glycerol-3-phosphate acyltransferase 1, mitochondrial (GPAM, Q9HCL2); Glycerol-3-phosphate dehydrogenase [NAD(+)], cytoplasmic (GPD1, P21695); 1-acyl-sn-glycerol-3-phosphate acyltransferase alpha (AGPAT1, Q99943); Diacylglycerol O-acyltransferase 1 (DGAT1, O75907); Phosphatidate phosphatase LPIN1 (LPIN1, Q14693)

Metabolites
Coenzyme A; DG(14:1(9Z)/22:5(4Z,7Z,10Z,13Z,16Z)/0:0); Dihydroxyacetone phosphate; Erucoyl-CoA; Glycerol 3-phosphate; Hydrogen Ion; LPA(14:1(9Z)/0:0); Myristoleoyl-CoA; NAD; NADH; Osbondoyl-CoA; PA(14:1(9Z)/22:5(4Z,7Z,10Z,13Z,16Z)); Phosphate; TG(14:1(9Z)/22:5(4Z,7Z,10Z,13Z,16Z)/22:1(13Z)); Water

Reactions and transport
1. NADH + Dihydroxyacetone phosphate + Hydrogen Ion => NAD + Glycerol 3-phosphate; enzyme: Glycerol-3-phosphate dehydrogenase [NAD(+)], cytoplasmic (GPD1)
2. Myristoleoyl-CoA + Glycerol 3-phosphate => Coenzyme A + LPA(14:1(9Z)/0:0); enzyme: Glycerol-3-phosphate acyltransferase 1, mitochondrial (GPAM)
3. Osbondoyl-CoA + LPA(14:1(9Z)/0:0) => Coenzyme A + PA(14:1(9Z)/22:5(4Z,7Z,10Z,13Z,16Z)); enzyme: 1-acyl-sn-glycerol-3-phosphate acyltransferase alpha (AGPAT1)
4. Water + PA(14:1(9Z)/22:5(4Z,7Z,10Z,13Z,16Z)) => DG(14:1(9Z)/22:5(4Z,7Z,10Z,13Z,16Z)/0:0) + Phosphate; enzyme: Phosphatidate phosphatase LPIN1 (LPIN1)
5. DG(14:1(9Z)/22:5(4Z,7Z,10Z,13Z,16Z)/0:0) + Erucoyl-CoA => Coenzyme A + TG(14:1(9Z)/22:5(4Z,7Z,10Z,13Z,16Z)/22:1(13Z)); enzyme: Diacylglycerol O-acyltransferase 1 (DGAT1)

Linked pathways
Glycolysis via Dihydroxyacetone phosphate

References
PMID 18238778, PMID 21873652, PMID 16214399, PMID 8944226, PMID 24549054, PMID 7772607, PMID 14702039, PMID 17974005

Pathway: De Novo Triacylglycerol Biosynthesis TG(14:1(9Z)/22:5(4Z,7Z,10Z,13Z,16Z)/22:1(13Z)) (SMP0021046, PW021921)